Fatty acid synthesis in Acinetobacter baumannii MSP4 16
Subsystem of AGORA2 Acinetobacter baumannii MSP4 16, a genome-scale metabolic model of Acinetobacter baumannii MSP4 16, version 2.01. It holds 131 reactions and 30 genes.

1. 10-methyl-trans-undec-2-enoyl-ACPNAD+ oxidoreductase (A-specific) (EAR10M11x), EC 1.3.1.9
   10-methyl-trans-undec-2-enoyl-ACP + H+ + NADH -> 10-methyl-undecanoyl-ACP + NAD+  (cytosol)
   Genes: G347_RS21250

2. 10-methyl-undecanoyl-ACPmalonyl-[acyl-carrier-protein] C-acyltransferase (decarboxylating) (3OAS10M11), EC 2.3.1.41
   10-methyl-undecanoyl-ACP + H+ + Malonyl-[acyl-carrier protein] -> 12-methyl-3-oxo-tridecanoyl-ACP + acyl carrier protein + CO2  (cytosol)
   Genes: unknown gene and G347_RS31725

3. 12-methyl-3-oxo-tridecanoyl-ACPNADP+ oxidoreductase (3OAR12M13), EC 1.1.1.100
   12-methyl-3-oxo-tridecanoyl-ACP + H+ + NADPH <-> 12-methyl-3-hydroxy-tridecanoyl-ACP + NADP+  (cytosol)
   Genes: G347_RS34245 or G347_RS22760 or G347_RS26955 or G347_RS22695 or G347_RS23470 or G347_RS36275

4. Fatty-acyl-ACP synthase (n-C14:0ACP), reversed (FAS140ACPrev)
   acyl carrier protein + CO2 + H2O + Myristoyl-ACP (n-C14:0ACP) + 2 NADP+ -> Dodecanoyl-ACP (n-C12:0ACP) + 3 H+ + Malonyl-[acyl-carrier protein] + 2 NADPH  (cytosol)

5. 3-oxoacyl-[acyl-carrier-protein] synthase (n-C14:0) (3OAS140), EC 2.3.1.41
   Dodecanoyl-ACP (n-C12:0ACP) + H+ + Malonyl-[acyl-carrier protein] -> 3-Oxotetradecanoyl-[acyl-carrier protein] + acyl carrier protein + CO2  (cytosol)
   Genes: (unknown gene and G347_RS31725) or (G347_RS34455 or G347_RS31505)

6. 3-oxoacyl-[acyl-carrier-protein] reductase (n-C14:0) (3OAR140), EC 1.1.1.100
   3-Oxotetradecanoyl-[acyl-carrier protein] + H+ + NADPH <-> (R)-3-Hydroxytetradecanoyl-[acyl-carrier protein] + NADP+  (cytosol)
   Genes: G347_RS22695 or G347_RS23470 or G347_RS36275 or G347_RS34245 or G347_RS22760 or G347_RS26955

7. 3-hydroxyacyl-[acyl-carrier-protein] dehydratase (n-C14:0) (3HAD140), EC 4.2.1.59
   (R)-3-Hydroxytetradecanoyl-[acyl-carrier protein] -> H2O + trans-Tetradec-2-enoyl-[acyl-carrier protein]  (cytosol)

8. enoyl-[acyl-carrier-protein] reductase (NADH) (n-C14:0) (EAR140x), EC 1.3.1.9
   H+ + NADH + trans-Tetradec-2-enoyl-[acyl-carrier protein] -> Myristoyl-ACP (n-C14:0ACP) + NAD+  (cytosol)
   Genes: G347_RS21250

9. 3-oxoacyl-[acyl-carrier-protein] synthase (n-C16:0) (3OAS160), EC 2.3.1.41
   H+ + Malonyl-[acyl-carrier protein] + Myristoyl-ACP (n-C14:0ACP) -> 3-Oxohexadecanoyl-[acyl-carrier protein] + acyl carrier protein + CO2  (cytosol)
   Genes: (G347_RS31725 and unknown gene) or (G347_RS31505 or G347_RS34455)

10. 3-oxoacyl-[acyl-carrier-protein] reductase (n-C16:0) (3OAR160), EC 1.1.1.100
   3-Oxohexadecanoyl-[acyl-carrier protein] + H+ + NADPH <-> R-3-hydroxypalmitoyl-[acyl-carrier protein] + NADP+  (cytosol)
   Genes: G347_RS26955 or G347_RS34245 or G347_RS22760 or G347_RS36275 or G347_RS22695 or G347_RS23470

11. 3-oxoacyl-[acyl-carrier-protein] synthase (n-C10:0) (3OAS100), EC 2.3.1.41
   H+ + Malonyl-[acyl-carrier protein] + Octanoyl-ACP (n-C8:0ACP) -> 3-Oxodecanoyl-[acyl-carrier protein] + acyl carrier protein + CO2  (cytosol)
   Genes: (G347_RS31725 and unknown gene) or (G347_RS31505 or G347_RS34455)

12. 3-oxoacyl-[acyl-carrier-protein] reductase (n-C10:0) (3OAR100), EC 1.1.1.100
   3-Oxodecanoyl-[acyl-carrier protein] + H+ + NADPH <-> (R)-3-Hydroxydecanoyl-[acyl-carrier protein] + NADP+  (cytosol)
   Genes: G347_RS36275 or G347_RS23470 or G347_RS22695 or G347_RS26955 or G347_RS34245 or G347_RS22760

13. 3-hydroxyacyl-[acyl-carrier-protein] dehydratase (n-C10:0) (3HAD100), EC 4.2.1.59
   (R)-3-Hydroxydecanoyl-[acyl-carrier protein] -> H2O + trans-Dec-2-enoyl-[acyl-carrier protein]  (cytosol)

14. enoyl-[acyl-carrier-protein] reductase (NADH) (n-C10:0) (EAR100x), EC 1.3.1.9
   H+ + NADH + trans-Dec-2-enoyl-[acyl-carrier protein] -> Decanoyl-ACP (n-C10:0ACP) + NAD+  (cytosol)
   Genes: G347_RS21250

15. 3-oxoacyl-[acyl-carrier-protein] synthase (n-C12:0) (3OAS120), EC 2.3.1.41
   Decanoyl-ACP (n-C10:0ACP) + H+ + Malonyl-[acyl-carrier protein] -> 3-Oxododecanoyl-[acyl-carrier protein] + acyl carrier protein + CO2  (cytosol)
   Genes: (unknown gene and G347_RS31725) or (G347_RS31505 or G347_RS34455)

16. 3-oxoacyl-[acyl-carrier-protein] reductase (n-C12:0) (3OAR120), EC 1.1.1.100
   3-Oxododecanoyl-[acyl-carrier protein] + H+ + NADPH <-> (R)-3-Hydroxydodecanoyl-[acyl-carrier protein] + NADP+  (cytosol)
   Genes: G347_RS22695 or G347_RS23470 or G347_RS36275 or G347_RS22760 or G347_RS34245 or G347_RS26955

17. 3-hydroxyacyl-[acyl-carrier-protein] dehydratase (n-C12:0) (3HAD120), EC 4.2.1.59
   (R)-3-Hydroxydodecanoyl-[acyl-carrier protein] -> H2O + trans-Dodec-2-enoyl-[acyl-carrier protein]  (cytosol)

18. enoyl-[acyl-carrier-protein] reductase (NADH) (n-C12:0) (EAR120x), EC 1.3.1.9
   H+ + NADH + trans-Dodec-2-enoyl-[acyl-carrier protein] -> Dodecanoyl-ACP (n-C12:0ACP) + NAD+  (cytosol)
   Genes: G347_RS21250

19. 10-methyl-dodecanoyl-ACPmalonyl-[acyl-carrier-protein] C-acyltransferase (decarboxylating) (3OAS10M12), EC 2.3.1.41
   10-methyl-dodecanoyl-ACP + H+ + Malonyl-[acyl-carrier protein] -> 12-methyl-3-oxo-tetra-decanoyl-ACP + acyl carrier protein + CO2  (cytosol)
   Genes: unknown gene and G347_RS31725

20. 12-methyl-3-oxo-tetra-decanoyl-ACPNADP+ oxidoreductase (3OAR12M14), EC 1.1.1.100
   12-methyl-3-oxo-tetra-decanoyl-ACP + H+ + NADPH <-> 12-methyl-3-hydroxy-tetra-decanoyl-ACP + NADP+  (cytosol)
   Genes: G347_RS36275 or G347_RS22695 or G347_RS23470 or G347_RS26955 or G347_RS34245 or G347_RS22760

21. 12-methyl-3-hydroxy-tetra-decanoyl-ACP hydro-lyase (3HAD12M14), EC 4.2.1.59
   12-methyl-3-hydroxy-tetra-decanoyl-ACP -> 12-methyl-trans-tetra-dec-2-enoyl-ACP + H2O  (cytosol)

22. 12-methyl-trans-tetra-dec-2-enoyl-ACPNAD+ oxidoreductase (A-specific) (EAR12M14x), EC 1.3.1.9
   12-methyl-trans-tetra-dec-2-enoyl-ACP + H+ + NADH -> 12-methyl-tetra-decanoyl-ACP + NAD+  (cytosol)
   Genes: G347_RS21250

23. 12-methyl-tetra-decanoyl-ACPmalonyl-[acyl-carrier-protein] C-acyltransferase (decarboxylating) (3OAS12M14), EC 2.3.1.41
   12-methyl-tetra-decanoyl-ACP + H+ + Malonyl-[acyl-carrier protein] -> 14-methyl-3-oxo-hexa-decanoyl-ACP + acyl carrier protein + CO2  (cytosol)
   Genes: G347_RS31725 and unknown gene

24. 14-methyl-3-oxo-hexa-decanoyl-ACPNADP+ oxidoreductase (3OAR14M16), EC 1.1.1.100
   14-methyl-3-oxo-hexa-decanoyl-ACP + H+ + NADPH <-> 14-methyl-3-hydroxy-hexa-decanoyl-ACP + NADP+  (cytosol)
   Genes: G347_RS36275 or G347_RS22695 or G347_RS23470 or G347_RS26955 or G347_RS22760 or G347_RS34245

25. 14-methyl-3-hydroxy-hexa-decanoyl-ACP hydro-lyase (3HAD14M16), EC 4.2.1.59
   14-methyl-3-hydroxy-hexa-decanoyl-ACP -> 14-methyl-trans-hexa-dec-2-enoyl-ACP + H2O  (cytosol)

26. 14-methyl-trans-hexa-dec-2-enoyl-ACPNAD+ oxidoreductase (A-specific) (EAR14M16x), EC 1.3.1.9
   14-methyl-trans-hexa-dec-2-enoyl-ACP + H+ + NADH -> 14-methyl-hexa-decanoyl-ACP + NAD+  (cytosol)
   Genes: G347_RS21250

27. 11-methyl-dodecanoyl-ACPmalonyl-[acyl-carrier-protein] C-acyltransferase (decarboxylating) (3OAS11M12), EC 2.3.1.41
   11-methyl-dodecanoyl-ACP + H+ + Malonyl-[acyl-carrier protein] -> 13-methyl-3-oxo-tetra-decanoyl-ACP + acyl carrier protein + CO2  (cytosol)
   Genes: G347_RS31725 and unknown gene

28. 13-methyl-3-oxo-tetra-decanoyl-ACPNADP+ oxidoreductase (3OAR13M14), EC 1.1.1.100
   13-methyl-3-oxo-tetra-decanoyl-ACP + H+ + NADPH <-> 13-methyl-3-hydroxy-tetra-decanoyl-ACP + NADP+  (cytosol)
   Genes: G347_RS22760 or G347_RS34245 or G347_RS26955 or G347_RS22695 or G347_RS23470 or G347_RS36275

29. 13-methyl-3-hydroxy-tetra-decanoyl-ACP hydro-lyase (3HAD13M14), EC 4.2.1.59
   13-methyl-3-hydroxy-tetra-decanoyl-ACP -> 13-methyl-trans-tetra-dec-2-enoyl-ACP + H2O  (cytosol)

30. 13-methyl-trans-tetra-dec-2-enoyl-ACPNAD+ oxidoreductase (A-specific) (EAR13M14x), EC 1.3.1.9
   13-methyl-trans-tetra-dec-2-enoyl-ACP + H+ + NADH -> 13-methyl-tetra-decanoyl-ACP + NAD+  (cytosol)
   Genes: G347_RS21250

31. 13-methyl-tetra-decanoyl-ACPmalonyl-[acyl-carrier-protein] C-acyltransferase (decarboxylating) (3OAS13M14), EC 2.3.1.41
   13-methyl-tetra-decanoyl-ACP + H+ + Malonyl-[acyl-carrier protein] -> 15-methyl-3-oxo-hexa-decanoyl-ACP + acyl carrier protein + CO2  (cytosol)
   Genes: unknown gene and G347_RS31725

32. 15-methyl-3-oxo-hexa-decanoyl-ACPNADP+ oxidoreductase (3OAR15M16), EC 1.1.1.100
   15-methyl-3-oxo-hexa-decanoyl-ACP + H+ + NADPH <-> 15-methyl-3-hydroxy-hexa-decanoyl-ACP + NADP+  (cytosol)
   Genes: G347_RS34245 or G347_RS22760 or G347_RS26955 or G347_RS23470 or G347_RS22695 or G347_RS36275

33. 15-methyl-3-hydroxy-hexa-decanoyl-ACP hydro-lyase (3HAD15M16), EC 4.2.1.59
   15-methyl-3-hydroxy-hexa-decanoyl-ACP -> 15-methyl-trans-hexa-dec-2-enoyl-ACP + H2O  (cytosol)

34. 15-methyl-trans-hexa-dec-2-enoyl-ACPNAD+ oxidoreductase (A-specific) (EAR15M16x), EC 1.3.1.9
   15-methyl-trans-hexa-dec-2-enoyl-ACP + H+ + NADH -> 15-methyl-hexa-decanoyl-ACP + NAD+  (cytosol)
   Genes: G347_RS21250

35. 12-methyl-tridecanoyl-ACPmalonyl-[acyl-carrier-protein] C-acyltransferase (decarboxylating) (3OAS12M13), EC 2.3.1.41
   12-methyl-tridecanoyl-ACP + H+ + Malonyl-[acyl-carrier protein] -> 14-methyl-3-oxo-pentadecanoyl-ACP + acyl carrier protein + CO2  (cytosol)
   Genes: G347_RS31725 and unknown gene

36. 14-methyl-3-oxo-pentadecanoyl-ACPNADP+ oxidoreductase (3OAR14M15), EC 1.1.1.100
   14-methyl-3-oxo-pentadecanoyl-ACP + H+ + NADPH <-> 14-methyl-3-hydroxy-pentadecanoyl-ACP + NADP+  (cytosol)
   Genes: G347_RS22760 or G347_RS34245 or G347_RS26955 or G347_RS22695 or G347_RS23470 or G347_RS36275

37. 3-oxoacyl-[acyl-carrier-protein] synthase (n-C18:0) (3OAS180), EC 2.3.1.41
   H+ + Malonyl-[acyl-carrier protein] + Palmitoyl-ACP (n-C16:0ACP) -> 3-Oxooctadecanoyl-[acyl-carrier protein] + acyl carrier protein + CO2  (cytosol)
   Genes: G347_RS31725 and unknown gene

38. 3-oxoacyl-[acyl-carrier-protein] reductase (n-C18:0) (3OAR180), EC 1.1.1.100
   3-Oxooctadecanoyl-[acyl-carrier protein] + H+ + NADPH <-> (R)-3-Hydroxyoctadecanoyl-[acyl-carrier protein] + NADP+  (cytosol)
   Genes: G347_RS22760 or G347_RS34245 or G347_RS26955 or G347_RS23470 or G347_RS22695 or G347_RS36275

39. 3-hydroxyacyl-[acyl-carrier-protein] dehydratase (n-C18:0) (3HAD180), EC 4.2.1.59
   (R)-3-Hydroxyoctadecanoyl-[acyl-carrier protein] -> H2O + trans-octadec-2-enoyl-[acyl-carrier protein]  (cytosol)

40. enoyl-[acyl-carrier-protein] reductase (NADH) (n-C18:0) (EAR180x), EC 1.3.1.9
   H+ + NADH + trans-octadec-2-enoyl-[acyl-carrier protein] -> NAD+ + Octadecanoyl-ACP (n-C18:0ACP)  (cytosol)
   Genes: G347_RS21250

41. 2-methylpropionyl-ACPmalonyl-[acyl-carrier-protein] C-acyltransferase (decarboxylating) (3OAS2M3), EC 2.3.1.41
   2-methylpropionyl-ACP,isobutyryl-ACP + H+ + Malonyl-[acyl-carrier protein] -> 4-methyl-3-oxo-pentanoyl-ACP + acyl carrier protein + CO2  (cytosol)
   Genes: G347_RS31725 and unknown gene

42. 4-methyl-3-oxo-pentanoyl-ACPNADP+ oxidoreductase (3OAR4M5), EC 1.1.1.100
   4-methyl-3-oxo-pentanoyl-ACP + H+ + NADPH <-> 4-methyl-3-hydroxy-pentanoyl-ACP + NADP+  (cytosol)
   Genes: G347_RS23470 or G347_RS22695 or G347_RS36275 or G347_RS34245 or G347_RS22760 or G347_RS26955

43. 3-methylbutanoyl-ACPmalonyl-[acyl-carrier-protein] C-acyltransferase (decarboxylating) (3OAS3M4), EC 2.3.1.41
   3-methylbutanoyl-ACP,isovaleryl-ACP + H+ + Malonyl-[acyl-carrier protein] -> 5-methyl-3-oxo-hexanoyl-ACP + acyl carrier protein + CO2  (cytosol)
   Genes: unknown gene and G347_RS31725

44. 5-methyl-3-oxo-hexanoyl-ACPNADP+ oxidoreductase (3OAR5M6), EC 1.1.1.100
   5-methyl-3-oxo-hexanoyl-ACP + H+ + NADPH <-> 5-methyl-3-hydroxy-hexanoyl-ACP + NADP+  (cytosol)
   Genes: G347_RS34245 or G347_RS22760 or G347_RS26955 or G347_RS22695 or G347_RS23470 or G347_RS36275

45. 5-methyl-3-hydroxy-hexanoyl-ACP hydro-lyase (3HAD5M6), EC 4.2.1.59
   5-methyl-3-hydroxy-hexanoyl-ACP -> 5-methyl-trans-hex-2-enoyl-ACP + H2O  (cytosol)

46. 5-methyl-trans-hex-2-enoyl-ACPNAD+ oxidoreductase (A-specific) (EAR5M6x), EC 1.3.1.9
   5-methyl-trans-hex-2-enoyl-ACP + H+ + NADH -> 5-methyl-hexanoyl-ACP + NAD+  (cytosol)
   Genes: G347_RS21250

47. 5-methyl-hexanoyl-ACPmalonyl-[acyl-carrier-protein] C-acyltransferase (decarboxylating) (3OAS5M6), EC 2.3.1.41
   5-methyl-hexanoyl-ACP + H+ + Malonyl-[acyl-carrier protein] -> 7-methyl-3-oxo-octanoyl-ACP + acyl carrier protein + CO2  (cytosol)
   Genes: unknown gene and G347_RS31725

48. 7-methyl-3-oxo-octanoyl-ACPNADP+ oxidoreductase (3OAR7M8), EC 1.1.1.100
   7-methyl-3-oxo-octanoyl-ACP + H+ + NADPH <-> 7-methyl-3-hydroxy-octanoyl-ACP + NADP+  (cytosol)
   Genes: G347_RS22760 or G347_RS34245 or G347_RS26955 or G347_RS23470 or G347_RS22695 or G347_RS36275

49. 7-methyl-3-hydroxy-octanoyl-ACP hydro-lyase (3HAD7M8), EC 4.2.1.59
   7-methyl-3-hydroxy-octanoyl-ACP -> 7-methyl-trans-oct-2-enoyl-ACP + H2O  (cytosol)

50. 7-methyl-trans-oct-2-enoyl-ACPNAD+ oxidoreductase (A-specific) (EAR7M8x), EC 1.3.1.9
   7-methyl-trans-oct-2-enoyl-ACP + H+ + NADH -> 7-methyl-octanoyl-ACP + NAD+  (cytosol)
   Genes: G347_RS21250

51. 7-methyl-octanoyl-ACPmalonyl-[acyl-carrier-protein] C-acyltransferase (decarboxylating) (3OAS7M8), EC 2.3.1.41
   7-methyl-octanoyl-ACP + H+ + Malonyl-[acyl-carrier protein] -> 9-methyl-3-oxo-decanoyl-ACP + acyl carrier protein + CO2  (cytosol)
   Genes: unknown gene and G347_RS31725

52. 9-methyl-3-oxo-decanoyl-ACPNADP+ oxidoreductase (3OAR9M10), EC 1.1.1.100
   9-methyl-3-oxo-decanoyl-ACP + H+ + NADPH <-> 9-methyl-3-hydroxy-decanoyl-ACP + NADP+  (cytosol)
   Genes: G347_RS36275 or G347_RS22695 or G347_RS23470 or G347_RS26955 or G347_RS22760 or G347_RS34245

53. 9-methyl-3-hydroxy-decanoyl-ACP hydro-lyase (3HAD9M10), EC 4.2.1.59
   9-methyl-3-hydroxy-decanoyl-ACP -> 9-methyl-trans-dec-2-enoyl-ACP + H2O  (cytosol)

54. 9-methyl-trans-dec-2-enoyl-ACPNAD+ oxidoreductase (A-specific) (EAR9M10x), EC 1.3.1.9
   9-methyl-trans-dec-2-enoyl-ACP + H+ + NADH -> 9-methyl-decanoyl-ACP + NAD+  (cytosol)
   Genes: G347_RS21250

55. 9-methyl-decanoyl-ACPmalonyl-[acyl-carrier-protein] C-acyltransferase (decarboxylating) (3OAS9M10), EC 2.3.1.41
   9-methyl-decanoyl-ACP + H+ + Malonyl-[acyl-carrier protein] -> 11-methyl-3-oxo-dodecanoyl-ACP + acyl carrier protein + CO2  (cytosol)
   Genes: unknown gene and G347_RS31725

56. 11-methyl-3-oxo-dodecanoyl-ACPNADP+ oxidoreductase (3OAR11M12), EC 1.1.1.100
   11-methyl-3-oxo-dodecanoyl-ACP + H+ + NADPH <-> 11-methyl-3-hydroxy-dodecanoyl-ACP + NADP+  (cytosol)
   Genes: G347_RS22760 or G347_RS34245 or G347_RS26955 or G347_RS23470 or G347_RS22695 or G347_RS36275

57. 11-methyl-3-hydroxy-dodecanoyl-ACP hydro-lyase (3HAD11M12), EC 4.2.1.59
   11-methyl-3-hydroxy-dodecanoyl-ACP -> 11-methyl-trans-dodec-2-enoyl-ACP + H2O  (cytosol)

58. 11-methyl-trans-dodec-2-enoyl-ACPNAD+ oxidoreductase (A-specific) (EAR11M12x), EC 1.3.1.9
   11-methyl-trans-dodec-2-enoyl-ACP + H+ + NADH -> 11-methyl-dodecanoyl-ACP + NAD+  (cytosol)
   Genes: G347_RS21250

59. 4-methyl-3-oxo-hexanoyl-ACPmalonyl-[acyl-carrier-protein] C-acyltransferase (decarboxylating) (3OAS4M3O6), EC 2.3.1.41
   2-methylbutanoyl-ACP,2-methylbutyryl-ACP + H+ + Malonyl-[acyl-carrier protein] -> 4-methyl-3-oxo-hexanoyl-ACP + acyl carrier protein + CO2  (cytosol)
   Genes: unknown gene and G347_RS31725

60. 4-methyl-3-oxo-hexanoyl-ACPNADP+ oxidoreductase (3OAR4M6), EC 1.1.1.100
   4-methyl-3-oxo-hexanoyl-ACP + H+ + NADPH <-> 4-methyl-3-hydroxy-hexanoyl-ACP + NADP+  (cytosol)
   Genes: G347_RS26955 or G347_RS22760 or G347_RS34245 or G347_RS36275 or G347_RS23470 or G347_RS22695

61. 4-methyl-3-hydroxy-hexanoyl-ACP hydro-lyase (3HAD4M6), EC 4.2.1.59
   4-methyl-3-hydroxy-hexanoyl-ACP -> 4-methyl-trans-hex-2-enoyl-ACP + H2O  (cytosol)

62. 4-methyl-trans-hex-2-enoyl-ACPNAD+ oxidoreductase (A-specific) (EAR4M6x), EC 1.3.1.9
   4-methyl-trans-hex-2-enoyl-ACP + H+ + NADH -> 4-methyl-hexanoyl-ACP + NAD+  (cytosol)
   Genes: G347_RS21250

63. 4-methyl-hexanoyl-ACPmalonyl-[acyl-carrier-protein] C-acyltransferase (decarboxylating) (3OAS4M6), EC 2.3.1.41
   4-methyl-hexanoyl-ACP + H+ + Malonyl-[acyl-carrier protein] -> 6-methyl-3-oxo-octanoyl-ACP + acyl carrier protein + CO2  (cytosol)
   Genes: unknown gene and G347_RS31725

64. 6-methyl-3-oxo-octanoyl-ACPNADP+ oxidoreductase (3OAR6M8), EC 1.1.1.100
   6-methyl-3-oxo-octanoyl-ACP + H+ + NADPH <-> 6-methyl-3-hydroxy-octanoyl-ACP + NADP+  (cytosol)
   Genes: G347_RS22695 or G347_RS23470 or G347_RS36275 or G347_RS22760 or G347_RS34245 or G347_RS26955

65. 6-methyl-3-hydroxy-octanoyl-ACP hydro-lyase (3HAD6M8), EC 4.2.1.59
   6-methyl-3-hydroxy-octanoyl-ACP -> 6-methyl-trans-oct-2-enoyl-ACP + H2O  (cytosol)

66. 6-methyl-trans-oct-2-enoyl-ACPNAD+ oxidoreductase (A-specific) (EAR6M8x), EC 1.3.1.9
   6-methyl-trans-oct-2-enoyl-ACP + H+ + NADH -> 6-methyl-octanoyl-ACP + NAD+  (cytosol)
   Genes: G347_RS21250

67. 6-methyl-octanoyl-ACPmalonyl-[acyl-carrier-protein] C-acyltransferase (decarboxylating) (3OAS6M8), EC 2.3.1.41
   6-methyl-octanoyl-ACP + H+ + Malonyl-[acyl-carrier protein] -> 8-methyl-3-oxo-decanoyl-ACP + acyl carrier protein + CO2  (cytosol)
   Genes: unknown gene and G347_RS31725

68. 8-methyl-3-oxo-decanoyl-ACPNADP+ oxidoreductase (3OAR8M10), EC 1.1.1.100
   8-methyl-3-oxo-decanoyl-ACP + H+ + NADPH <-> 8-methyl-3-hydroxy-decanoyl-ACP + NADP+  (cytosol)
   Genes: G347_RS22760 or G347_RS34245 or G347_RS26955 or G347_RS23470 or G347_RS22695 or G347_RS36275

69. 8-methyl-3-hydroxy-decanoyl-ACP hydro-lyase (3HAD8M10), EC 4.2.1.59
   8-methyl-3-hydroxy-decanoyl-ACP -> 8-methyl-trans-dec-2-enoyl-ACP + H2O  (cytosol)

70. 8-methyl-trans-dec-2-enoyl-ACPNAD+ oxidoreductase (A-specific) (EAR8M10x), EC 1.3.1.9
   8-methyl-trans-dec-2-enoyl-ACP + H+ + NADH -> 8-methyl-decanoyl-ACP + NAD+  (cytosol)
   Genes: G347_RS21250

71. 8-methyl-decanoyl-ACPmalonyl-[acyl-carrier-protein] C-acyltransferase (decarboxylating) (3OAS8M10), EC 2.3.1.41
   8-methyl-decanoyl-ACP + H+ + Malonyl-[acyl-carrier protein] -> 10-methyl-3-oxo-dodecanoyl-ACP + acyl carrier protein + CO2  (cytosol)
   Genes: unknown gene and G347_RS31725

72. 10-methyl-3-oxo-dodecanoyl-ACPNADP+ oxidoreductase (3OAR10M12), EC 1.1.1.100
   10-methyl-3-oxo-dodecanoyl-ACP + H+ + NADPH <-> 10-methyl-3-hydroxy-dodecanoyl-ACP + NADP+  (cytosol)
   Genes: G347_RS23470 or G347_RS22695 or G347_RS36275 or G347_RS34245 or G347_RS22760 or G347_RS26955

73. 10-methyl-3-hydroxy-dodecanoyl-ACP hydro-lyase (3HAD10M12), EC 4.2.1.59
   10-methyl-3-hydroxy-dodecanoyl-ACP -> 10-methyl-trans-dodec-2-enoyl-ACP + H2O  (cytosol)

74. 10-methyl-trans-dodec-2-enoyl-ACPNAD+ oxidoreductase (A-specific) (EAR10M12x), EC 1.3.1.9
   10-methyl-trans-dodec-2-enoyl-ACP + H+ + NADH -> 10-methyl-dodecanoyl-ACP + NAD+  (cytosol)
   Genes: G347_RS21250

75. 4-methyl-pentanoyl-ACPmalonyl-[acyl-carrier-protein] C-acyltransferase (decarboxylating) (3OAS4M5), EC 2.3.1.41
   4-methyl-pentanoyl-ACP + H+ + Malonyl-[acyl-carrier protein] -> 6-methyl-3-oxo-heptanoyl-ACP + acyl carrier protein + CO2  (cytosol)
   Genes: unknown gene and G347_RS31725

76. 6-methyl-3-oxo-heptanoyl-ACPNADP+ oxidoreductase (3OAR6M7), EC 1.1.1.100
   6-methyl-3-oxo-heptanoyl-ACP + H+ + NADPH <-> 6-methyl-3-hydroxy-heptanoyl-ACP + NADP+  (cytosol)
   Genes: G347_RS26955 or G347_RS22760 or G347_RS34245 or G347_RS36275 or G347_RS23470 or G347_RS22695

77. 3-oxoacyl-[acyl-carrier-protein] synthase (n-C6:0) (3OAS60), EC 2.3.1.41
   Butyryl-ACP (n-C4:0ACP) + H+ + Malonyl-[acyl-carrier protein] -> 3-Oxohexanoyl-[acyl-carrier protein] + acyl carrier protein + CO2  (cytosol)
   Genes: (unknown gene and G347_RS31725) or (G347_RS34455 or G347_RS31505)

78. 3-oxoacyl-[acyl-carrier-protein] reductase (n-C6:0) (3OAR60), EC 1.1.1.100
   3-Oxohexanoyl-[acyl-carrier protein] + H+ + NADPH <-> (R)-3-Hydroxyhexanoyl-[acyl-carrier protein] + NADP+  (cytosol)
   Genes: G347_RS26955 or G347_RS22760 or G347_RS34245 or G347_RS36275 or G347_RS22695 or G347_RS23470

79. 3-hydroxyacyl-[acyl-carrier-protein] dehydratase (n-C6:0) (3HAD60), EC 4.2.1.59
   (R)-3-Hydroxyhexanoyl-[acyl-carrier protein] -> H2O + trans-Hex-2-enoyl-[acyl-carrier protein]  (cytosol)

80. enoyl-[acyl-carrier-protein] reductase (NADH) (n-C6:0) (EAR60x), EC 1.3.1.9
   H+ + NADH + trans-Hex-2-enoyl-[acyl-carrier protein] -> Hexanoyl-ACP (n-C6:0ACP) + NAD+  (cytosol)
   Genes: G347_RS21250

81. 3-oxoacyl-[acyl-carrier-protein] synthase (n-C8:0) (3OAS80), EC 2.3.1.41
   H+ + Hexanoyl-ACP (n-C6:0ACP) + Malonyl-[acyl-carrier protein] -> 3-Oxooctanoyl-[acyl-carrier protein] + acyl carrier protein + CO2  (cytosol)
   Genes: (unknown gene and G347_RS31725) or (G347_RS31505 or G347_RS34455)

82. 3-oxoacyl-[acyl-carrier-protein] reductase (n-C8:0) (3OAR80), EC 1.1.1.100
   3-Oxooctanoyl-[acyl-carrier protein] + H+ + NADPH <-> (R)-3-Hydroxyoctanoyl-[acyl-carrier protein] + NADP+  (cytosol)
   Genes: G347_RS26955 or G347_RS22760 or G347_RS34245 or G347_RS36275 or G347_RS22695 or G347_RS23470

83. 3-hydroxyacyl-[acyl-carrier-protein] dehydratase (n-C8:0) (3HAD80), EC 4.2.1.59
   (R)-3-Hydroxyoctanoyl-[acyl-carrier protein] -> H2O + trans-Oct-2-enoyl-[acyl-carrier protein]  (cytosol)

84. enoyl-[acyl-carrier-protein] reductase (NADH) (n-C8:0) (EAR80x), EC 1.3.1.9
   H+ + NADH + trans-Oct-2-enoyl-[acyl-carrier protein] -> NAD+ + Octanoyl-ACP (n-C8:0ACP)  (cytosol)
   Genes: G347_RS21250

85. 6-methyl-heptanoyl-ACPmalonyl-[acyl-carrier-protein] C-acyltransferase (decarboxylating) (3OAS6M7), EC 2.3.1.41
   6-methyl-heptanoyl-ACP + H+ + Malonyl-[acyl-carrier protein] -> 8-methyl-3-oxo-nonanoyl-ACP + acyl carrier protein + CO2  (cytosol)
   Genes: G347_RS31725 and unknown gene

86. 8-methyl-3-oxo-nonanoyl-ACPNADP+ oxidoreductase (3OAR8M9), EC 1.1.1.100
   8-methyl-3-oxo-nonanoyl-ACP + H+ + NADPH <-> 8-methyl-3-hydroxy-nonanoyl-ACP + NADP+  (cytosol)
   Genes: G347_RS36275 or G347_RS22695 or G347_RS23470 or G347_RS26955 or G347_RS34245 or G347_RS22760

87. 8-methyl-nonanoyl-ACPmalonyl-[acyl-carrier-protein] C-acyltransferase (decarboxylating) (3OAS8M9), EC 2.3.1.41
   8-methyl-nonanoyl-ACP + H+ + Malonyl-[acyl-carrier protein] -> 10-methyl-3-oxo-undecanoyl-ACP + acyl carrier protein + CO2  (cytosol)
   Genes: unknown gene and G347_RS31725

88. 10-methyl-3-oxo-undecanoyl-ACPNADP+ oxidoreductase (3OAR10M11), EC 1.1.1.100
   10-methyl-3-oxo-undecanoyl-ACP + H+ + NADPH <-> 10-methyl-3-hydroxy-undecanoyl-ACP + NADP+  (cytosol)
   Genes: G347_RS26955 or G347_RS22760 or G347_RS34245 or G347_RS36275 or G347_RS22695 or G347_RS23470

89. beta-ketoacyl-ACP synthase (KAS14), EC 2.3.1.41
   Acetyl-ACP + H+ + Malonyl-[acyl-carrier protein] -> acyl carrier protein + Acetoacetyl-ACP + CO2  (cytosol)
   Genes: (G347_RS31725 and unknown gene) or (G347_RS34455 or G347_RS31505)

90. 3-oxoacyl-[acyl-carrier-protein] reductase (n-C4:0) (3OAR40), EC 1.1.1.100
   Acetoacetyl-ACP + H+ + NADPH <-> (3R)-3-Hydroxyacyl-[acyl-carrier protein] + NADP+  (cytosol)
   Genes: G347_RS34245 or G347_RS22760 or G347_RS26955 or G347_RS22695 or G347_RS23470 or G347_RS36275

91. 3-hydroxyacyl-[acyl-carrier-protein] dehydratase (n-C4:0) (3HAD40), EC 4.2.1.59
   (3R)-3-Hydroxyacyl-[acyl-carrier protein] -> But-2-enoyl-[acyl-carrier protein] + H2O  (cytosol)

92. enoyl-[acyl-carrier-protein] reductase (NADH) (n-C4:0) (EAR40x), EC 1.3.1.9
   But-2-enoyl-[acyl-carrier protein] + H+ + NADH -> Butyryl-ACP (n-C4:0ACP) + NAD+  (cytosol)
   Genes: G347_RS21250

93. 12-methyl-trans-tridec-2-enoyl-ACPNAD+ oxidoreductase (A-specific) (EAR12M13x), EC 1.3.1.9
   12-methyl-trans-tridec-2-enoyl-ACP + H+ + NADH -> 12-methyl-tridecanoyl-ACP + NAD+  (cytosol)
   Genes: G347_RS21250

94. 14-methyl-trans-pentadec-2-enoyl-ACPNAD+ oxidoreductase (A-specific) (EAR14M15x), EC 1.3.1.9
   14-methyl-trans-pentadec-2-enoyl-ACP + H+ + NADH -> 14-methyl-pentadecanoyl-ACP + NAD+  (cytosol)
   Genes: G347_RS21250

95. enoyl-[acyl-carrier-protein] reductase (NADH) (n-C16:0) (EAR160x), EC 1.3.1.9
   H+ + NADH + trans-Hexadec-2-enoyl-[acyl-carrier protein] -> NAD+ + Palmitoyl-ACP (n-C16:0ACP)  (cytosol)
   Genes: G347_RS21250

96. 4-methyl-trans-pent-2-enoyl-ACPNAD+ oxidoreductase (A-specific) (EAR4M5x), EC 1.3.1.9
   4-methyl-trans-pent-2-enoyl-ACP + H+ + NADH -> 4-methyl-pentanoyl-ACP + NAD+  (cytosol)
   Genes: G347_RS21250

97. 6-methyl-trans-hept-2-enoyl-ACPNAD+ oxidoreductase (A-specific) (EAR6M7x), EC 1.3.1.9
   6-methyl-trans-hept-2-enoyl-ACP + H+ + NADH -> 6-methyl-heptanoyl-ACP + NAD+  (cytosol)
   Genes: G347_RS21250

98. 8-methyl-trans-non-2-enoyl-ACPNAD+ oxidoreductase (A-specific) (EAR8M9x), EC 1.3.1.9
   8-methyl-trans-non-2-enoyl-ACP + H+ + NADH -> 8-methyl-nonanoyl-ACP + NAD+  (cytosol)
   Genes: G347_RS21250

99. 3-hydroxyacyl-CoA dehydratase (3-hydroxyisobutyryl-CoA) (ECOAH12), EC 4.2.1.17
   2-Methylprop-2-enoyl-CoA + H2O -> (S)-3-Hydroxyisobutyryl-CoA  (cytosol)
   Genes: G347_RS22630 or G347_RS31625 or G347_RS24720 or G347_RS21425 or G347_RS20175 or G347_RS34920

100. 2-Methylprop-2-enoyl-CoA (2-Methylbut-2-enoyl-CoA) (ECOAH9), EC 4.2.1.17
   2-methylcrotonoyl-CoA(4-) + H2O <-> (2S,3S)-3-hydroxy-2-methylbutanoyl-CoA(4-)  (cytosol)
   Genes: (G347_RS20175 or G347_RS34920 or G347_RS21425 or G347_RS31625 or G347_RS24720 or G347_RS22630) or G347_RS26165

101. 3-hydroxyacyl-CoA dehydrogenase (2-Methylacetoacetyl-CoA) (HACD9), EC 1.1.1.35
   (2S,3S)-3-hydroxy-2-methylbutanoyl-CoA(4-) + NAD+ <-> 2-methylacetoacetyl-CoA(4-) + H+ + NADH  (cytosol)
   Genes: G347_RS26165 and (G347_RS26165 or G347_RS33090 or G347_RS24695 or G347_RS20175 or G347_RS19875)

102. Fatty-Acid- Coenzyme A Ligase (Tetradecanoate) (FACOAL140i), EC 6.2.1.3
   ATP + CoA + tetradecanoate (n-C14:0) -> AMP + Diphosphate + Tetradecanoyl-CoA (n-C14:0CoA)  (cytosol)
   Genes: G347_RS23495 or G347_RS20630 or G347_RS24595 or G347_RS21780

103. C160 Fatty Acid Activation (FACOAL160i), EC 6.2.1.3
   ATP + CoA + Hexadecanoate (n-C16:0) -> AMP + Palmitoyl-CoA (n-C16:0CoA) + Diphosphate  (cytosol)
   Genes: G347_RS21780 or G347_RS24595 or G347_RS20630 or G347_RS23495

104. Fatty-Acid- Coenzyme A Ligase (Hexadecenoate) (FACOAL161)
   ATP + CoA + Hexadecenoate (n-C16:1) <-> AMP + Hexadecenoyl-CoA (n-C16:1CoA) + Diphosphate  (cytosol)
   Genes: G347_RS21780 or G347_RS20630 or G347_RS24595 or G347_RS23495

105. C180 Fatty Acid Activation (FACOAL180i), EC 6.2.1.3
   ATP + CoA + octadecanoate (n-C18:0) -> AMP + Diphosphate + Stearoyl-CoA (n-C18:0CoA)  (cytosol)
   Genes: G347_RS23495 or G347_RS21780 or G347_RS20630 or G347_RS24595

106. C181 Fatty Acid Activation (FACOAL181i), EC 6.2.1.3
   ATP + CoA + octadecenoate (n-C18:1) -> AMP + Octadecenoyl-CoA (n-C18:1CoA) + Diphosphate  (cytosol)
   Genes: G347_RS23495 or G347_RS24595 or G347_RS20630 or G347_RS21780

107. fatty-acid--CoA ligase (ANTEISO15) (FACOALAI15), EC 6.2.1.3
   ATP + CoA + Fatty acid (Anteiso-C15:0) <-> fa4coa,Anteiso-C15:0 CoA Anteisopentadecanoyl-CoA + AMP + Diphosphate  (cytosol)
   Genes: G347_RS24595 or G347_RS20630 or G347_RS21780 or G347_RS23495

108. fatty-acid--CoA ligase (ANTEISO17) (FACOALAI17), EC 6.2.1.3
   ATP + CoA + Fatty acid (Anteiso-C17:0) <-> fa12coa,Anteiso-C17:0 CoA Anteisoheptadecanoyl-CoA + AMP + Diphosphate  (cytosol)
   Genes: G347_RS24595 or G347_RS20630 or G347_RS21780 or G347_RS23495

109. fatty-acid--CoA ligase (ISO14) (FACOALI14), EC 6.2.1.3
   ATP + CoA + Fatty acid (Iso-C14:0) <-> AMP + fa1coa,Iso-C14:0 CoA Isotetradecanoyl-CoA + Diphosphate  (cytosol)
   Genes: G347_RS21780 or G347_RS20630 or G347_RS24595 or G347_RS23495

110. fatty-acid--CoA ligase (ISO15) (FACOALI15), EC 6.2.1.3
   ATP + CoA + Fatty acid (Iso-C15:0) <-> AMP + fa3coa,Iso-C15:0 CoA Isopentadecanoyl-CoA + Diphosphate  (cytosol)
   Genes: G347_RS23495 or G347_RS21780 or G347_RS24595 or G347_RS20630

111. fatty-acid--CoA ligase (ISO16) (FACOALI16), EC 6.2.1.3
   ATP + CoA + Fatty acid (iso-C16:0) <-> AMP + fa6coa,Iso-C16:0 CoA Isohexadecanoyl-CoA + Diphosphate  (cytosol)
   Genes: G347_RS20630 or G347_RS24595 or G347_RS21780 or G347_RS23495

112. fatty-acid--CoA ligase (ISO17) (FACOALI17), EC 6.2.1.3
   ATP + CoA + Fatty acid (Iso-C17:0) <-> AMP + fa11coa, Iso-C17:0 CoA Isoheptadecanoyl-CoA + Diphosphate  (cytosol)
   Genes: G347_RS23495 or G347_RS21780 or G347_RS20630 or G347_RS24595

113. 3-hydroxyacyl-CoA dehydrogenase (acetoacetyl-CoA) (HACD1), EC 1.1.1.35
   Acetoacetyl-CoA + H+ + NADH <-> (S)-3-hydroxybutanoyl-CoA(4-) + NAD+  (cytosol)
   Genes: (G347_RS26165 or G347_RS33090 or G347_RS24695 or G347_RS20175 or G347_RS19875) and G347_RS26165

114. 3-hydroxyacyl-CoA dehydratase (3-hydroxybutanoyl-CoA) (ECOAH1), EC 4.2.1.17
   (S)-3-hydroxybutanoyl-CoA(4-) <-> crotonoyl-CoA(4-) + H2O  (cytosol)
   Genes: G347_RS34920 or G347_RS20175 or G347_RS21425 or G347_RS24720 or G347_RS31625 or G347_RS22630

115. 3-hydroxyacyl-CoA dehydrogenase (3-oxohexanoyl-CoA) (HACD2), EC 1.1.1.35
   3-Oxohexanoyl-CoA + H+ + NADH <-> (S)-3-Hydroxyhexanoyl-CoA + NAD+  (cytosol)
   Genes: (G347_RS19875 or G347_RS20175 or G347_RS24695 or G347_RS33090 or G347_RS26165) and G347_RS26165

116. 3-hydroxyacyl-CoA dehydrogenase (3-oxooctanoyl-CoA) (HACD3), EC 1.1.1.35
   3-Oxooctanoyl-CoA + H+ + NADH <-> (S)-3-Hydroxyoctanoyl-CoA + NAD+  (cytosol)
   Genes: (G347_RS33090 or G347_RS26165 or G347_RS19875 or G347_RS24695 or G347_RS20175) and G347_RS26165

117. 3-hydroxyacyl-CoA dehydratase (3-hydroxyoctanoyl-CoA) (ECOAH3), EC 4.2.1.17
   (S)-3-Hydroxyoctanoyl-CoA <-> H2O + trans-Oct-2-enoyl-CoA  (cytosol)
   Genes: G347_RS24720 or G347_RS31625 or G347_RS22630 or G347_RS20175 or G347_RS34920 or G347_RS21425

118. acyl-CoA dehydrogenase (octanoyl-CoA), reversed (ACOAD3rev), EC 1.3.8.7, 1.3.8.8
   H+ + NADH + trans-Oct-2-enoyl-CoA -> NAD+ + Octanoyl-CoA (n-C8:0CoA)  (cytosol)
   Genes: G347_RS30205 or G347_RS35870 or G347_RS23770 or G347_RS37220 or G347_RS36340 or G347_RS31660

119. 3-hydroxyacyl-CoA dehydrogenase (3-oxodecanoyl-CoA) (HACD4), EC 1.1.1.35
   3-Oxodecanoyl-CoA + H+ + NADH <-> (S)-3-Hydroxydecanoyl-CoA + NAD+  (cytosol)
   Genes: (G347_RS33090 or G347_RS26165 or G347_RS19875 or G347_RS20175 or G347_RS24695) and G347_RS26165

120. 3-hydroxyacyl-CoA dehydratase (3-hydroxydecanoyl-CoA) (ECOAH4), EC 4.2.1.17
   (S)-3-Hydroxydecanoyl-CoA <-> trans-Dec-2-enoyl-CoA + H2O  (cytosol)
   Genes: G347_RS22630 or G347_RS31625 or G347_RS24720 or G347_RS20175 or G347_RS34920 or G347_RS21425

121. acyl-CoA dehydrogenase (decanoyl-CoA), reversed (ACOAD4rev), EC 1.3.8.7, 1.3.8.8
   trans-Dec-2-enoyl-CoA + H+ + NADH -> Decanoyl-CoA (n-C10:0CoA) + NAD+  (cytosol)
   Genes: G347_RS30205 or G347_RS35870 or G347_RS23770 or G347_RS37220 or G347_RS36340 or G347_RS31660

122. 3-hydroxyacyl-CoA dehydrogenase (3-oxododecanoyl-CoA) (HACD5), EC 1.1.1.35
   3-Oxododecanoyl-CoA + H+ + NADH <-> (S)-3-Hydroxydodecanoyl-CoA + NAD+  (cytosol)
   Genes: G347_RS26165 and (G347_RS19875 or G347_RS20175 or G347_RS24695 or G347_RS33090 or G347_RS26165)

123. 3-hydroxyacyl-CoA dehydratase (3-hydroxydodecanoyl-CoA) (ECOAH5), EC 4.2.1.17
   (S)-3-Hydroxydodecanoyl-CoA <-> trans-Dodec-2-enoyl-CoA + H2O  (cytosol)
   Genes: G347_RS21425 or G347_RS20175 or G347_RS34920 or G347_RS22630 or G347_RS31625 or G347_RS24720

124. acyl-CoA dehydrogenase (dodecanoyl-CoA), reversed (ACOAD5rev), EC 1.3.8.7, 1.3.8.8
   trans-Dodec-2-enoyl-CoA + H+ + NADH -> Dodecanoyl-CoA (n-C12:0CoA) + NAD+  (cytosol)
   Genes: G347_RS30205 or G347_RS35870 or G347_RS36340 or G347_RS31660 or G347_RS37220 or G347_RS23770

125. 3-hydroxyacyl-CoA dehydrogenase (3-oxotetradecanoyl-CoA) (HACD6), EC 1.1.1.35
   3-Oxotetradecanoyl-CoA + H+ + NADH <-> (S)-3-Hydroxytetradecanoyl-CoA + NAD+  (cytosol)
   Genes: (G347_RS26165 or G347_RS33090 or G347_RS24695 or G347_RS20175 or G347_RS19875) and G347_RS26165

126. 3-hydroxyacyl-CoA dehydratase (3-hydroxytetradecanoyl-CoA) (ECOAH6), EC 4.2.1.17
   (S)-3-Hydroxytetradecanoyl-CoA <-> H2O + trans-Tetradec-2-enoyl-CoA  (cytosol)
   Genes: G347_RS31625 or G347_RS24720 or G347_RS22630 or G347_RS34920 or G347_RS20175 or G347_RS21425

127. acyl-CoA dehydrogenase (tetradecanoyl-CoA), reversed (ACOAD6rev), EC 1.3.8.7, 1.3.8.8
   H+ + NADH + trans-Tetradec-2-enoyl-CoA -> NAD+ + Tetradecanoyl-CoA (n-C14:0CoA)  (cytosol)
   Genes: G347_RS23770 or G347_RS37220 or G347_RS31660 or G347_RS36340 or G347_RS35870 or G347_RS30205

128. 3-hydroxyacyl-CoA dehydrogenase (3-oxohexadecanoyl-CoA) (HACD7), EC 1.1.1.35
   3-oxopalmitoyl-CoA(4-) + H+ + NADH <-> (S)-3-Hydroxyhexadecanoyl-CoA + NAD+  (cytosol)
   Genes: (G347_RS26165 or G347_RS33090 or G347_RS24695 or G347_RS20175 or G347_RS19875) and G347_RS26165

129. 3-hydroxyacyl-CoA dehydratase (3-hydroxyhexadecanoyl-CoA) (ECOAH7), EC 4.2.1.17
   (S)-3-Hydroxyhexadecanoyl-CoA <-> H2O + trans-Hexadec-2-enoyl-CoA  (cytosol)
   Genes: G347_RS34920 or G347_RS20175 or G347_RS21425 or G347_RS31625 or G347_RS22630 or G347_RS24720

130. acyl-CoA dehydrogenase (hexadecanoyl-CoA), irreversible (ACOAD7i), EC 1.3.8.7, 1.3.8.8
   H+ + trans-Hexadec-2-enoyl-CoA + NADH -> NAD+ + Palmitoyl-CoA (n-C16:0CoA)  (cytosol)
   Genes: G347_RS36340 or G347_RS31660 or G347_RS37220 or G347_RS23770 or G347_RS30205 or G347_RS35870

131. 3-hydroxyadipyl-CoA dehydrogenase (NADH) (HADPCOADH3), EC 1.1.1.35
   (3S)-3-Hydroxyadipyl-CoA + NAD+ -> H+ + NADH + 3-Oxoadipyl-CoA  (cytosol)
   Genes: (G347_RS33090 or G347_RS26165 or G347_RS19875 or G347_RS24695 or G347_RS20175) and G347_RS26165

Genes: G347_RS36275, G347_RS23470, G347_RS22695, G347_RS26955, G347_RS34245, G347_RS22760, G347_RS31725, G347_RS31505, G347_RS34455, G347_RS30205, G347_RS35870, G347_RS23770, G347_RS37220, G347_RS36340, G347_RS31660, G347_RS21250, G347_RS34920, G347_RS20175, G347_RS21425, G347_RS24720, G347_RS31625, G347_RS22630, G347_RS26165, G347_RS23495, G347_RS20630, G347_RS24595, G347_RS21780, G347_RS33090, G347_RS24695, G347_RS19875